Ubiquinone and other terpenoid-quinone biosynthesis in Staphylococcus epidermidis NIHLM088
Subsystem of AGORA2 Staphylococcus epidermidis NIHLM088, a genome-scale metabolic model of Staphylococcus epidermidis NIHLM088, version 2.01. It holds 25 reactions and 11 genes.

reaction | equation | compartment | EC | gene rule | PMID
Chorismate pyruvate lyase | chorismate => 4-hydroxybenzoate + Pyruvate | cytosol | 4.1.3.40 | - | -
Hydroxybenzoate octaprenyltransferase | 4-hydroxybenzoate + all-trans-Octaprenyl diphosphate => 3-Octaprenyl-4-hydroxybenzoate + Diphosphate | cytosol | 2.5.1.39 | - | -
Octaprenyl-hydroxybenzoate decarboxylase | 3-Octaprenyl-4-hydroxybenzoate + proton => 2-Octaprenylphenol + Carbon dioxide | cytosol | 4.1.1.- | - | -
2-Octaprenylphenol hydroxylase (anaerobic) | 2-Octaprenylphenol + 2 ATP + 3 Water + Nicotinamide adenine dinucleotide => 2-Octaprenyl-6-hydroxyphenol + 2 ADP + 3 proton + Nicotinamide adenine dinucleotide - reduced + 2 hydrogenphosphate | cytosol | - | - | -
2-octaprenyl-6-hydroxyphenol methylase | 2-Octaprenyl-6-hydroxyphenol + S-Adenosyl-L-methionine => 2-Octaprenyl-6-methoxyphenol + S-Adenosyl-L-homocysteine + proton | cytosol | 2.1.1.222, 2.1.1.64 | - | -
2-octaprenyl-6-methoxyphenol hydroxylase (anaerobic) | 2-Octaprenyl-6-methoxyphenol + 2 ATP + 3 Water + Nicotinamide adenine dinucleotide => 2-Octaprenyl-6-methoxy-1,4-benzoquinol + 2 ADP + 3 proton + Nicotinamide adenine dinucleotide - reduced + 2 hydrogenphosphate | cytosol | 1.14.13.- | - | -
2-Octaprenyl-6-methoxy-benzoquinol methylase | 2-Octaprenyl-6-methoxy-1,4-benzoquinol + S-Adenosyl-L-methionine => 2-Octaprenyl-3-methyl-6-methoxy- 1,4-benzoquinol + S-Adenosyl-L-homocysteine + proton | cytosol | 2.1.1.201 | - | -
2-Octaprenyl-3-methyl-6-methoxy-1,4-benzoquinol hydroxylase (anaerobic) | 2-Octaprenyl-3-methyl-6-methoxy- 1,4-benzoquinol + 2 ATP + 3 Water + Nicotinamide adenine dinucleotide => 2-Octaprenyl-3-methyl-5-hydroxy-6-methoxy-1,4-benzoquinol + 2 ADP + 3 proton + Nicotinamide adenine dinucleotide - reduced + 2 hydrogenphosphate | cytosol | 1.14.13.- | - | -
3-Dimethylubiquinonol 3-methyltransferase | 2-Octaprenyl-3-methyl-5-hydroxy-6-methoxy-1,4-benzoquinol + S-Adenosyl-L-methionine => S-Adenosyl-L-homocysteine + proton + Ubiquinol-8 | cytosol | 2.1.1.64 | - | -
S-adenosylmethione,2-demthylmenaquinone methyltransferase (menaquinone 7) | S-Adenosyl-L-homocysteine + Menaquinol 7 + Nicotinamide adenine dinucleotide phosphate => 2-Demethylmenaquinone 7 + S-Adenosyl-L-methionine + Nicotinamide adenine dinucleotide phosphate - reduced | cytosol | - | - | -
1,4-dihydroxy-2-naphthoate polyprenyltransferase | 2-Demethylmenaquinone 7 + Carbon dioxide + Nicotinamide adenine dinucleotide - reduced + Diphosphate => 1,4-Dihydroxy-2-naphthoate + all-trans-Heptaprenyl diphosphate + Nicotinamide adenine dinucleotide | cytosol | 2.5.1.74 | - | -
1,4-dihydroxy-2-naphthoate octaprenyltransferase (EC 2.5.1.74) | 1,4-Dihydroxy-2-naphthoate + Phytyl diphosphate <=> Carbon dioxide + Demethylphylloquinone + proton + Diphosphate | cytosol | 2.5.1.74 | EQW00_RS08930 | -
1,4-dihydroxy-2-naphthoate octaprenyltransferase | 1,4-Dihydroxy-2-naphthoate + all-trans-Octaprenyl diphosphate => 2-Demethylmenaquinone 8 + Carbon dioxide + proton + Diphosphate | cytosol | - | 979200.3.188.peg | -
S-adenosylmethione:2-demthylmenaquinone methyltransferase (menaquinone 8) | 2-Demethylmenaquinone 8 + S-Adenosyl-L-methionine <=> S-Adenosyl-L-homocysteine + proton + Menaquinone 8 | cytosol | - | 979200.3.797.peg | -
1,4-dihydroxy-2-naphthoate octaprenyltransferase | 1,4-Dihydroxy-2-naphthoate + proton + all-trans-Octaprenyl diphosphate => 2-Demethylmenaquinol 8 + Carbon dioxide + Diphosphate | cytosol | 2.5.1.74 | EQW00_RS08930 | -
S-adenosylmethione:2-demthylmenaquinole methyltransferase (menaquinone 8) | 2-Demethylmenaquinol 8 + S-Adenosyl-L-methionine => S-Adenosyl-L-homocysteine + proton + Menaquinol 8 | cytosol | 2.1.1.163 | - | -
2 succinyl 6 hydroxy 2 4 cyclohexadiene 1 carboxylate synthase | 2-Oxoglutarate + proton + Isochorismate <=> 2-Succinyl-6-hydroxy-2,4-cyclohexadiene-1-carboxylate + Carbon dioxide + Pyruvate | cytosol | 4.2.99.20, 2.2.1.9 | - | -
O-succinylbenzoate-CoA synthase | 2-Succinyl-6-hydroxy-2,4-cyclohexadiene-1-carboxylate => Water + o-Succinylbenzoate | cytosol | 4.2.1.- | 979200.3.679.peg | -
o-succinylbenzoate-CoA ligase | ATP + Coenzyme A + o-Succinylbenzoate => AMP + Diphosphate + O-Succinylbenzoyl-CoA | cytosol | 6.2.1.26 | 979200.3.678.peg | -
1,4-dihydroxy-2-naphthoyl-CoA synthase | proton + O-Succinylbenzoyl-CoA => 1,4-Dihydroxy-2-naphthoyl-CoA + Water | cytosol | - | - | -
1,4-dihydroxy-2-naphthoyl-CoA hydrolase | 1,4-Dihydroxy-2-naphthoyl-CoA + Water => Coenzyme A + 1,4-Dihydroxy-2-naphthoate + proton | cytosol | - | 979200.3.2299.peg | -
naphthoate synthase | O-Succinylbenzoyl-CoA => Coenzyme A + 1,4-Dihydroxy-2-naphthoate | cytosol | 4.1.3.36 | 979200.3.184.peg | -
isochorismate synthase | chorismate <=> Isochorismate | cytosol | 5.4.99.6 | 979200.3.187.peg | -
2-succinyl-5-enolpyruvyl-6-hydroxy-3-cyclohexene-1-carboxylic-acid synthase | 2-Oxoglutarate + proton + Isochorismate => 2-Succinyl-5-enolpyruvyl-6-hydroxy-3-cyclohexene-1-carboxylate + Carbon dioxide | cytosol | 2.2.1.9 | 979200.3.186.peg | -
2-succinyl-6-hydroxy-2,4-cyclohexadiene-1-carboxylate synthase | 2-Succinyl-5-enolpyruvyl-6-hydroxy-3-cyclohexene-1-carboxylate => 2-Succinyl-6-hydroxy-2,4-cyclohexadiene-1-carboxylate + Pyruvate | cytosol | 4.2.99.20 | 979200.3.24.peg or 979200.3.185.peg | -